AGORA2 Campylobacter coli 2685: Unassigned
Organism: Campylobacter coli 2685
5 reactions and 5 genes.

- ATP + H+ + Propionate => Propinol adenylate + Diphosphate in the cytosol. Propanoate:CoA ligase (AMP-forming) irreversible, encoded by CCO112_RS04100 or CCO112_RS03685 or WP_002791442.1.
- Propinol adenylate + CoA <=> AMP + H+ + Propanoyl-CoA in the cytosol. Propinol Adenylate:Coa Ligase (AMP-Forming) Ec:6.2.1.17 Ec:6.2.1.1, encoded by CCO112_RS04100 or CCO112_RS03685 or WP_002791442.1. MetaNetX MNXR5630.
- ATP + D-glycerate => 3-Phospho-D-glycerate + ADP + H+ in the cytosol. ATP:(R)-Glycerate 3-Phosphotransferase Ec:2.7.1.31, encoded by CCO112_RS04570. MetaNetX MNXR2756.
- Isocitrate + NADP+ <=> oxalatosuccinate(3-) + H+ + NADPH in the cytosol. Isocitrate:NADP+ Oxidoreductase (Decarboxylating) Ec:1.1.1.42, encoded by CCO112_RS07150. KEGG R01899; MetaNetX MNXR105340.
- oxalatosuccinate(3-) + H+ => 2-Oxoglutarate + CO2 in the cytosol. Oxalosuccinate:NADP+ Oxidoreductase (Decarboxylating) Ec:1.1.1.42, encoded by CCO112_RS07150. KEGG R00268; MetaNetX MNXR105305.